L-alanine biosynthesis I in an organism or community that the file does not name
Subsystem of GCA_051201525.1 (dienerlab/2026_strain_course), a genome-scale metabolic model of an organism or community that the file does not name. It holds 3 reactions and 1 gene.

- 2-Oxoglutarate + L-Leucine ⇌ L-Glutamate + 4MOP in the cytosol. L-Leucine:2-oxoglutarate aminotransferase (EC 2.6.1.42), encoded by CP170812_1_192.
- 2-Oxoglutarate + L-Valine ⇌ L-Glutamate + 3-Methyl-2-oxobutanoate in the cytosol. L-Valine:2-oxoglutarate aminotransferase (EC 2.6.1.42), encoded by CP170812_1_192.
- 2-Oxoglutarate + L-Isoleucine ⇌ L-Glutamate + 3MOP in the cytosol. L-Isoleucine:2-oxoglutarate aminotransferase (EC 2.6.1.42), encoded by CP170812_1_192.